Xenobiotics metabolism in Campylobacter jejuni subsp jejuni 1798
Subsystem of AGORA2 Campylobacter jejuni subsp jejuni 1798, a genome-scale metabolic model of Campylobacter jejuni subsp jejuni 1798, version 2.01. It holds 25 reactions and 16 genes.

- Aldophosphamide + H+ + NADH ⇌ Alcophosphamide + NAD+ in the cytosol. alcophosphamide:NAD+ oxidoreductase, encoded by CJE75_RS04035.
- H2O + NAD+ + o-Formylbenzoic acid ⇌ 2 H+ + NADH + Phthalate in the cytosol. 2-carboxybenzaldehyde dehydrogenase, encoded by WP_002894520.1 or CJE75_RS07330.
- 6-Oxohexanoate + H+ ⇌ Cyclohexan-1,2-dione + H2O in the cytosol. cyclohexane-1,2-dione acylhydrolase (decyclizing), encoded by WP_002857697.1.
- cis-3-Chloro-2-propene-1-ol + NAD+ ⇌ cis-3-Chloroallyl aldehyde + H+ + NADH in the cytosol. cis-3-Chloro-2-propene-1-ol:NAD+ oxidoreductase, encoded by CJE75_RS04035.
- 5,6-Dihydro-5-fluorouracil + H2O ⇌ alpha-Fluoro-beta-ureidopropionic acid + H+ in the cytosol. 5,6-dihydro-5-fluorouracil amidohydrolase, encoded by CJE75_RS04610.
- 5-Deoxy-5-fluorocytidine + H2O + H+ ⇌ 5-Deoxy-5-fluorouridine + Ammonium in the cytosol. 5-deoxy-5-fluorocytidine aminohydrolase, encoded by CJE75_RS08185.
- formaldehyde + Mycothiol + NAD+ ⇌ H+ + NADH + S-Formylmycothiol in the cytosol. formaldehyde:NAD+ oxidoreductase (mycothiol-formylating), encoded by CJE75_RS07330 or WP_002894520.1.
- 5-Fluorodeoxyuridine + ATP ⇌ 5-Fluorodeoxyuridine monophosphate + ADP in the cytosol. ATP:5-fluorodeoxyuridine 5-phosphotransferase, encoded by WP_002894813.1.
- 5-Fluorouracil + H+ + 5-Phospho-alpha-D-ribose 1-diphosphate ⇌ 5-Fluorouridine monophosphate + Diphosphate in the cytosol. 5-fluorouridine monophosphate:diphosphate phospho-alpha-D-ribosyl-transferase, encoded by WP_002851896.1 or CJE75_RS04745.
- ATP + Guanidinoethyl methyl phosphate ⇌ ADP + H+ + N-Phosphoguanidinoethyl methyl phosphate in the cytosol. ATP:guanidinoethyyl-methyl-phosphate phosphotransferase, encoded by CJE75_RS02430.
- Chloral Hydrate + H+ + NADH → Trichloroethanol + H2O + NAD+ in the cytosol. Trichloroethanol:NAD+ Oxidoreductase (EC 1.1.1.1), encoded by CJE75_RS04035. KEGG R07105.
- 2-Hydroxy-4-hydroxymethyl-benzaldehyde + H2O + NAD+ ⇌ 4-Hydroxymethylsalicylate + 2 H+ + NADH in the cytosol. 4-Hydroxymethylsalicylaldehyde: NAD+ Oxidoreductase, encoded by WP_002894520.1 or CJE75_RS07330.
- 1-Hydroxy-2-naphthaldehyde + H2O + NAD+ ⇌ 1-Hydroxy-2-naphthoate + 2 H+ + NADH in the cytosol. 1-Hydroxy-2-naphthaldehyde: NAD+ Oxidoreductase, encoded by WP_002894520.1 or CJE75_RS07330.
- 4-Hydroxy-5-phenyltetrahydro-1,3-oxazin-2-one + NAD+ ⇌ 5-Phenyl-1,3-oxazinane-2,4-dione + H+ + NADH in the cytosol. 4-hydroxy-5-phenyltetrahydro-1,3-oxazin-2-one:NAD+ oxidoreductase, encoded by CJE75_RS04035.
- ATP + Deoxy-5-methylcytidylate ⇌ 5-Methyldeoxycytidine diphosphate + ADP in the cytosol. ATP:5-methyldeoxycytidine-5-phosphate phosphotransferase, encoded by WP_002854049.1.
- H2O + 2-Hydroxy-3-methylbenzaldehyde + NAD+ ⇌ 3-Methylsalicylate + 2 H+ + NADH in the cytosol. 3-Methylsalicylaldehyde: NAD+ Oxidoreductase, encoded by WP_002894520.1 or CJE75_RS07330.
- 1-Naphthaldehyde + H2O + NAD+ ⇌ alpha-Naphthoic acid + 2 H+ + NADH in the cytosol. 1-Naphthaldehyde: NAD+ Oxidoreductase, encoded by CJE75_RS07330 or WP_002894520.1.
- 2-Naphthaldehyde + H2O + NAD+ ⇌ beta-Naphthoic acid + 2 H+ + NADH in the cytosol. 2-Naphthaldehyde: NAD+ Oxidoreductase, encoded by CJE75_RS07330 or WP_002894520.1.
- H2O + Penicillin ⇌ H+ + Penicilloic acid in the cytosol. Penicillin hydrolase, encoded by CJE75_RS04610.
- H2O + Pentanamide ⇌ Valeric Acid + Ammonium in the cytosol. Pentanamide amidohydrolase, encoded by WP_002858255.1 or WP_002851148.1.
- H2O + Penicillin G → Benzylpenicilloic acid + H+ in the cytosol. Penicillin G Hydrolase, encoded by CJE75_RS04610.
- 2-Phenyl-1,3-propanediol monocarbamate + NAD+ ⇌ 3-Carbamoyl-2-phenylpropionaldehyde + H+ + NADH in the cytosol. 2-phenyl-1,3-propanediol monocarbamate:NAD+ oxidoreductase, encoded by CJE75_RS04035.
- NAD+ + trans-3-Chloro-2-propene-1-ol ⇌ H+ + NADH + trans-3-Chloroallyl aldehyde in the cytosol. trans-3-Chloro-2-propene-1-ol:NAD+ oxidoreductase, encoded by CJE75_RS04035.
- 6-Thioinosine 5-monophosphate + H2O + NAD+ ⇌ 6-Thioxanthine 5-monophosphate + H+ + NADH in the cytosol. 6-thioinosine 5-monophosphate:NAD+ oxidoreductase, encoded by WP_002894485.1.
- ATP + Viomycin ⇌ ADP + H+ + O-Phosphoviomycin in the cytosol. ATP:viomycin O-phosphotransferase, encoded by WP_002883363.1 or CJE75_RS01010.

Genes: CJE75_RS04035, WP_002894520.1, CJE75_RS07330, WP_002857697.1, CJE75_RS04610, CJE75_RS08185, WP_002894813.1, WP_002851896.1, CJE75_RS04745, CJE75_RS02430, WP_002854049.1, WP_002858255.1, WP_002851148.1, WP_002894485.1, WP_002883363.1, CJE75_RS01010